Pathway: Degradation of aromatic compounds - Desulfomicrobium baculatum
KEGG pathway dba01220
Organism: Desulfomicrobium baculatum (Prokaryotes > Bacteria > Thermodesulfobacteriota > Desulfomicrobium)
Genes are placed on KEGG's reference pathway by orthology. The organism may not use every step.
Class: Pathway map

[Reactions]
- 2-Hydroxymuconate <=> gamma-Oxalocrotonate (R03966, EC 5.3.2.6). Catalysed by 4-oxalocrotonate tautomerase: Dbac_0959.
- 2-Hydroxy-5-methyl-cis,cis-muconate <=> 2-Oxo-5-methyl-cis-muconate (R05389, EC 5.3.2.6). Catalysed by 4-oxalocrotonate tautomerase: Dbac_0959.
- 2-Carboxy-2,5-dihydro-5-oxofuran-2-acetate => 2-Oxo-2,3-dihydrofuran-5-acetate. 2-Carboxy-2,5-dihydro-5-oxofuran-2-acetate <=> 2-Oxo-2,3-dihydrofuran-5-acetate + CO2 (R03470, EC 4.1.1.44). Catalysed by 4-carboxymuconolactone decarboxylase: Dbac_0462.
- Phenol => 4-Hydroxybenzoate. 4-Hydroxybenzoate <=> Phenol + CO2 (R01238, EC 4.1.1.61). Catalysed by flavin prenyltransferase: Dbac_1232.
- 1-Hydroxymethylnaphthalene => 1-Naphthaldehyde. 1-Hydroxymethylnaphthalene + NAD+ <=> 1-Naphthaldehyde + NADH + H+ (R06917, EC 1.1.1.1). Catalysed by alcohol dehydrogenase: Dbac_3326.
- (2-Naphthyl)methanol => 2-Naphthaldehyde. (2-Naphthyl)methanol + NAD+ <=> 2-Naphthaldehyde + NADH + H+ (R06927, EC 1.1.1.1). Catalysed by alcohol dehydrogenase: Dbac_3326.
